One subsystem of ecoli_k12_genome (kshitijtandon/fisabio-gapseq-workshop), a genome-scale metabolic model of an organism or community that the file does not name: 4 reactions and 2 genes.

- Phosphate + Trehalose 6-phosphate -> D-glucose-6-phosphate + beta-D-Glucose 1-phosphate in the cytosol. trehalose 6-phosphate:phosphate b-D-glucosyltransferase (EC 2.4.1.216), encoded by NP_415832.1.
- beta-D-Glucose 1-phosphate <-> beta-D-Glucose 6-phosphate in the cytosol. beta-D-Glucose 1-phosphate 1,6-phosphomutase (EC 5.4.2.6), encoded by NP_415833.1.
- Phosphate + Trehalose 6-phosphate -> beta-D-Glucose 1-phosphate + 6-O-phosphonato-alpha-D-glucopyranose in the cytosol. trehalose 6-phosphate:phosphate b-D-glucosyltransferase (EC 2.4.1.216), encoded by NP_415832.1.
- Phosphate + Trehalose 6-phosphate -> beta-D-Glucose 1-phosphate + beta-D-Glucose 6-phosphate in the cytosol. trehalose 6-phosphate:phosphate beta-D-glucosyltransferase (EC 2.4.1.216), encoded by NP_415832.1.

Subsystem: trehalose degradation III